One subsystem of 2576376.3 (emmamglass/Bacterial_Pathogens_GENRE_Database), a genome-scale metabolic model of Streptococcus sp. 1643: 17 reactions and 9 genes.
The model file names no subsystems; reactions are grouped by the subsystem or pathway that their identifiers have in BiGG, VMH, KEGG or MetaCyc, so a group may be only a fragment of its pathway.
Identifiers like sor:SOR_1679 are KEGG genes, often of other species, which seem to stand in for this genome's matching genes.

1. (S)-2-acetolactate pyruvate-lyase (carboxylating), EC 2.2.1.6, 4.1.3.18
   2 Pyruvate + H+ -> CO2 + (2S)-2-hydroxy-2-methyl-3-oxobutanoate  (cytosol)
   Genes: sor:SOR_1679 or sor:SOR_1680

2. (R)-2,3-Dihydroxy-3-methylbutanoate:NADP+ oxidoreductase (isomerizing), EC 1.1.1.86
   NADPH + H+ + (2S)-2-hydroxy-2-methyl-3-oxobutanoate <-> (2R)-2,3-dihydroxy-3-methylbutanoate + NADP  (cytosol)
   Genes: smb:smi_1823

3. (R)-2,3-Dihydroxy-3-methylbutanoate hydro-lyase, EC 4.2.1.9
   (2R)-2,3-dihydroxy-3-methylbutanoate -> H2O + 3-Methyl-2-oxobutanoate  (cytosol)
   Genes: stv:V470_00535

4. 2-Isopropylmalate Synthase, EC 2.3.3.13, 4.1.3.12
   H2O + Acetyl-CoA + 3-Methyl-2-oxobutanoate -> 2-Isopropylmalate + CoA + H+  (cytosol)
   Genes: stv:V470_04005

5. Isopropylmalate Isomerase, EC 4.2.1.33
   2-Isopropylmalate <-> H2O + 2-Isopropylmaleate  (cytosol)
   Genes: sor:SOR_0874 or stv:V470_04020

6. Isopropylmalate Isomerase, EC 4.2.1.33
   3-Isopropylmalate <-> 2-Isopropylmaleate + H2O  (cytosol)
   Genes: sor:SOR_0874 or stv:V470_04020

7. Valine--Pyruvate Aminotransferase, EC 2.6.1.66
   Pyruvate + L-Valine <-> L-Alanine + 3-Methyl-2-oxobutanoate  (cytosol)
   Genes: sor:SOR_0237

8. (S)-2-Acetolactate methylmutase, EC 1.1.1.86, 5.4.99.3
   (2S)-2-hydroxy-2-methyl-3-oxobutanoate <-> 2-Oxo-3-hydroxyisovalerate  (cytosol)
   Genes: smb:smi_1823

9. (R)-2,3-Dihydroxy-3-methylbutanoate:NADP+ oxidoreductase, EC 1.1.1.86
   NADP + 2,3-Dihydroxy-isovalerate <-> NADPH + H+ + 2-Oxo-3-hydroxyisovalerate  (cytosol)
   Genes: smb:smi_1823

10. (R)-2-Methylmalate Hydro-Lyase, EC 4.2.1.35
   D-Citramalate <-> H2O + Citraconate  (cytosol)
   Genes: sor:SOR_0874 or stv:V470_04020

11. 2-methylmaleate hydratase
   Citraconate + H2O <-> D-erythro-3-Methylmalate  (cytosol)
   Genes: sor:SOR_0874 or stv:V470_04020

12. (2R,3S)-3-methylmalate:NAD+ oxidoreductase, EC 1.1.1.85
   NAD + D-erythro-3-Methylmalate -> NADH + CO2 + 2-Oxobutyrate  (cytosol)
   Genes: stv:V470_04010

13. Acetolactate Synthase, EC 2.2.1.6
   Pyruvate + H+ + 2-Oxobutyrate <-> CO2 + 2-Aceto-2-hydroxybutanoate  (cytosol)
   Genes: sor:SOR_1679 or sor:SOR_1680

14. (S)-2-Aceto-2-hydroxybutanoate:NADP+ oxidoreductase (isomerizing), EC 1.1.1.86, 5.4.99.3
   2-Aceto-2-hydroxybutanoate <-> (R)-3-Hydroxy-3-methyl-2-oxopentanoate  (cytosol)
   Genes: smb:smi_1823

15. (R)-2,3-Dihydroxy-3-methylpentanoate:NADP+ oxidoreductase, EC 1.1.1.86
   2,3-Dihydroxy-3-methylvalerate + NADP <-> NADPH + H+ + (R)-3-Hydroxy-3-methyl-2-oxopentanoate  (cytosol)
   Genes: smb:smi_1823

16. (2R,3S)-3-isopropylmalate:NAD+ oxidoreductase, EC 1.1.1.85
   NAD + 3-Isopropylmalate <-> 2-isopropyl-3-oxosuccinate + NADH + H+  (cytosol)
   Genes: stv:V470_04010

17. Dihydroxy-Acid Dehydratase, EC 4.2.1.9
   2,3-Dihydroxy-3-methylvalerate -> H2O + 3MOP  (cytosol)
   Genes: stv:V470_00535

Genes: stv:V470_04005, sor:SOR_1679, sor:SOR_1680, sor:SOR_0874, stv:V470_04020, sor:SOR_0237, stv:V470_04010, smb:smi_1823, stv:V470_00535

Subsystem: Valine, leucine and isoleucine biosynthesis